Accumulibacter_sp__SK-11_SEED_model (sandialabs/RetSynth): Fatty acid elongation
Organism: an organism or community that the file does not name
18 reactions and 10 genes.
The model file names no subsystems; reactions are grouped by the subsystem or pathway that their identifiers have in BiGG, VMH, KEGG or MetaCyc, so a group may be only a fragment of its pathway.

1. (S)-3-Hydroxytetradecanoyl-CoA hydro-lyase (rxn03241_c0), EC 4.2.1.74
   (S)-3-Hydroxytetradecanoyl-CoA <=> H2O + (2E)-Tetradecenoyl-CoA  (cytosol_0)
   Genes: kb|g.215461.CDS.974 or kb|g.215461.CDS.1137 or kb|g.215461.CDS.1529 or kb|g.215461.CDS.1745 or kb|g.215461.CDS.1127 or kb|g.215461.CDS.554 or kb|g.215461.CDS.3080

2. Lauroyl-CoA:acetyl-CoA C-acyltransferase (rxn06510_c0), EC 2.3.1.16
   Lauroyl-CoA + Acetyl-CoA <=> CoA + 3-Oxotetradecanoyl-CoA  (cytosol_0)
   Genes: kb|g.215461.CDS.2899 or kb|g.215461.CDS.1139

3. (S)-3-Hydroxytetradecanoyl-CoA:NAD+ oxidoreductase (rxn06777_c0), EC 1.1.1.35
   NAD + (S)-3-Hydroxytetradecanoyl-CoA <=> H+ + NADH + 3-Oxotetradecanoyl-CoA  (cytosol_0)
   Genes: unknown gene and (kb|g.215461.CDS.1137 or kb|g.215461.CDS.1529)

4. (S)-Hydroxydecanoyl-CoA:NAD+ oxidoreductase (rxn03244_c0), EC 1.1.1.35
   (S)-Hydroxydecanoyl-CoA + NAD <=> H+ + NADH + 3-Oxodecanoyl-CoA  (cytosol_0)
   Genes: unknown gene and (kb|g.215461.CDS.1137 or kb|g.215461.CDS.1529)

5. Octanoyl-CoA:acetyl-CoA C-acyltransferase (rxn02680_c0), EC 2.3.1.16
   Octanoyl-CoA + Acetyl-CoA <=> 3-Oxodecanoyl-CoA + CoA  (cytosol_0)
   Genes: kb|g.215461.CDS.2899 or kb|g.215461.CDS.1139

6. (S)-Hydroxydecanoyl-CoA hydro-lyase (rxn03245_c0), EC 4.2.1.74
   (S)-Hydroxydecanoyl-CoA <=> H2O + (2E)-Decenoyl-CoA  (cytosol_0)
   Genes: kb|g.215461.CDS.974 or kb|g.215461.CDS.1137 or kb|g.215461.CDS.1529 or kb|g.215461.CDS.1745 or kb|g.215461.CDS.1127 or kb|g.215461.CDS.554 or kb|g.215461.CDS.3080

7. (S)-3-Hydroxydodecanoyl-CoA hydro-lyase (rxn02911_c0), EC 4.2.1.74
   (S)-3-Hydroxydodecanoyl-CoA <=> (2E)-Dodecenoyl-CoA + H2O  (cytosol_0)
   Genes: kb|g.215461.CDS.974 or kb|g.215461.CDS.1137 or kb|g.215461.CDS.1529 or kb|g.215461.CDS.1745 or kb|g.215461.CDS.1127 or kb|g.215461.CDS.554 or kb|g.215461.CDS.3080

8. Hexanoyl-CoA:acetyl-CoA C-acyltransferase (rxn03248_c0), EC 2.3.1.16
   Hexanoyl-CoA + Acetyl-CoA <=> 3-Oxooctanoyl-CoA + CoA  (cytosol_0)
   Genes: kb|g.215461.CDS.2899 or kb|g.215461.CDS.1139

9. (S)-Hydroxyoctanoyl-CoA:NAD+ oxidoreductase (rxn03246_c0), EC 1.1.1.35
   (S)-Hydroxyoctanoyl-CoA + NAD <=> H+ + NADH + 3-Oxooctanoyl-CoA  (cytosol_0)
   Genes: unknown gene and (kb|g.215461.CDS.1137 or kb|g.215461.CDS.1529)

10. (S)-3-Hydroxyhexadecanoyl-CoA:NAD+ oxidoreductase (rxn03239_c0), EC 1.1.1.35
   NAD + (S)-3-Hydroxyhexadecanoyl-CoA <=> H+ + 3-Oxopalmitoyl-CoA + NADH  (cytosol_0)
   Genes: unknown gene and (kb|g.215461.CDS.1137 or kb|g.215461.CDS.1529)

11. myristoyl-CoA:acetylCoA C-myristoyltransferase (rxn02804_c0), EC 2.3.1.16
   Myristoyl-CoA + Acetyl-CoA <=> 3-Oxopalmitoyl-CoA + CoA  (cytosol_0)
   Genes: kb|g.215461.CDS.2899 or kb|g.215461.CDS.1139

12. (S)-3-Hydroxydodecanoyl-CoA:NAD+ oxidoreductase (rxn03242_c0), EC 1.1.1.35
   (S)-3-Hydroxydodecanoyl-CoA + NAD <=> H+ + NADH + 3-Oxododecanoyl-CoA  (cytosol_0)
   Genes: unknown gene and (kb|g.215461.CDS.1137 or kb|g.215461.CDS.1529)

13. Decanoyl-CoA:acetyl-CoA C-acyltransferase (rxn03243_c0), EC 2.3.1.16
   Decanoyl-CoA + Acetyl-CoA <=> 3-Oxododecanoyl-CoA + CoA  (cytosol_0)
   Genes: kb|g.215461.CDS.2899 or kb|g.215461.CDS.1139

14. (S)-Hydroxyhexanoyl-CoA hydro-lyase (rxn03250_c0), EC 4.2.1.74
   (S)-Hydroxyhexanoyl-CoA <=> H2O + (2E)-Hexenoyl-CoA  (cytosol_0)
   Genes: kb|g.215461.CDS.974 or kb|g.215461.CDS.1137 or kb|g.215461.CDS.1529 or kb|g.215461.CDS.1745 or kb|g.215461.CDS.1127 or kb|g.215461.CDS.554 or kb|g.215461.CDS.3080

15. Acetyl-CoA:acetyl-CoA C-acetyltransferase (rxn00874_c0), EC 2.3.1.16
   Butyryl-CoA + Acetyl-CoA <=> CoA + 3-Oxohexanoyl-CoA  (cytosol_0)
   Genes: (kb|g.215461.CDS.2899 or kb|g.215461.CDS.1139) or (kb|g.215461.CDS.2899 or kb|g.215461.CDS.2056 or kb|g.215461.CDS.1139)

16. (S)-Hydroxyhexanoyl-CoA:NAD+ oxidoreductase (rxn03249_c0), EC 1.1.1.35
   NAD + (S)-Hydroxyhexanoyl-CoA <=> H+ + NADH + 3-Oxohexanoyl-CoA  (cytosol_0)
   Genes: unknown gene and (kb|g.215461.CDS.1137 or kb|g.215461.CDS.1529)

17. (S)-3-Hydroxyhexadecanoyl-CoA hydro-lyase (rxn03240_c0), EC 4.2.1.74
   (S)-3-Hydroxyhexadecanoyl-CoA <=> (2E)-Hexadecenoyl-CoA + H2O  (cytosol_0)
   Genes: kb|g.215461.CDS.974 or kb|g.215461.CDS.1137 or kb|g.215461.CDS.1529 or kb|g.215461.CDS.1745 or kb|g.215461.CDS.1127 or kb|g.215461.CDS.554 or kb|g.215461.CDS.3080

18. (S)-Hydroxyoctanoyl-CoA hydro-lyase (rxn03247_c0), EC 4.2.1.74
   (S)-Hydroxyoctanoyl-CoA <=> H2O + (2E)-Octenoyl-CoA  (cytosol_0)
   Genes: kb|g.215461.CDS.974 or kb|g.215461.CDS.1137 or kb|g.215461.CDS.1529 or kb|g.215461.CDS.1745 or kb|g.215461.CDS.1127 or kb|g.215461.CDS.554 or kb|g.215461.CDS.3080

Genes: kb|g.215461.CDS.974, kb|g.215461.CDS.1137, kb|g.215461.CDS.1529, kb|g.215461.CDS.1745, kb|g.215461.CDS.1127, kb|g.215461.CDS.554, kb|g.215461.CDS.3080, kb|g.215461.CDS.2899, kb|g.215461.CDS.1139, kb|g.215461.CDS.2056